bin6_SPAdes_re-assembly_contigs.fa_assembly.RAST.mdl (vicru93/Community-scale-metabolic-modelling-in-AD): genome-scale metabolic model of an organism or community that the file does not name
File bin6_SPAdes_re-assembly_contigs.fa_assembly.RAST.mdl.xml in the GitHub repository vicru93/Community-scale-metabolic-modelling-in-AD.

The model has 1000 reactions, 978 metabolites and 953 genes. Metabolites by compartment: cytosol 875, extracellular space 103.
The model file names no subsystems; reactions are grouped by the subsystem or pathway that their identifiers have in BiGG, VMH, KEGG or MetaCyc, so a group may be only a fragment of its pathway.

Subsystems (reactions, genes):
- Reactions with no subsystem: 107, 238
- Exchange and demand reactions: 105, 0
- Glycerophospholipid metabolism: 85, 24
- Purine metabolism: 56, 77
- Pyrimidine metabolism: 52, 61
- Transport: 51, 36
- Fatty acid biosynthesis: 33, 30
- Arginine and proline metabolism: 19, 28
- Lipopolysaccharide biosynthesis: 19, 32
- Transport, Inner Membrane: 18, 26
- Cysteine and methionine metabolism: 17, 23
- Glycolysis / Gluconeogenesis: 16, 39
- Porphyrin and chlorophyll metabolism: 15, 0
- Nicotinate and nicotinamide metabolism: 14, 24
- Glycine, serine and threonine metabolism: 14, 32
- Valine, leucine and isoleucine biosynthesis: 14, 18
- Alanine, aspartate and glutamate metabolism: 13, 38
- Lysine biosynthesis: 13, 13
- Transport, extracellular: 11, 14
- Amino sugar and nucleotide sugar metabolism: 11, 17
- Phenylalanine, tyrosine and tryptophan biosynthesis: 11, 18
- Ubiquinone and other terpenoid-quinone biosynthesis: 11, 8
- Histidine metabolism: 10, 21
- Terpenoid backbone biosynthesis: 9, 14
- One carbon pool by folate: 9, 11
- Fatty Acid Degradation: 9, 4
- Pentose phosphate pathway: 9, 17
- Pantothenate and CoA biosynthesis: 8, 10
- Inorganic Ion Transport and Metabolism: 8, 5
- Citrate cycle (TCA cycle): 7, 12
- Alternate Carbon Metabolism: 7, 12
- Thiamine metabolism: 7, 8
- Folate biosynthesis: 6, 4
- Peptidoglycan biosynthesis: 6, 8
- Fructose and mannose metabolism: 6, 16
- Streptomycin biosynthesis: 6, 18
- Vitamin B6 metabolism: 6, 10
- Galactose metabolism: 6, 22
- Murein Recycling: 6, 8
- Fatty acid elongation: 6, 2
- Starch and sucrose metabolism: 6, 8
- Cell Envelope Biosynthesis: 6, 4
- Riboflavin metabolism: 6, 4
- Transport, Outer Membrane Porin: 6, 5
- Propanoate metabolism: 5, 11
- Pyruvate metabolism: 5, 9
- biotin biosynthesis I: 5, 7
- Cofactor and Prosthetic Group Biosynthesis: 5, 0
- Phenylalanine metabolism: 4, 14
- Oxidative Phosphorylation: 4, 4
- Valine, leucine and isoleucine degradation: 4, 4
- Carotenoid biosynthesis: 3, 2
- Methane metabolism: 3, 4
- Glycerolipid metabolism: 3, 6
- Transport, periplasmatic: 3, 2
- Nitrogen metabolism: 3, 2
- D-Glutamine and D-glutamate metabolism: 3, 6
- Glutathione metabolism: 3, 4
- superpathway of chorismate metabolism: 3, 0
- Amino Acid Metabolism: 2, 4
- Pentose and glucuronate interconversions: 2, 10
- glycerol-3-phosphate to cytochrome bo oxidase electron transfer: 2, 2
- Cysteine Metabolism: 2, 2
- Taurine and hypotaurine metabolism: 2, 5
- Transport, Nuclear: 2, 2
- Carbon fixation in photosynthetic organisms: 2, 6
- Murein Biosynthesis: 2, 6
- Biotin metabolism: 2, 1
- Lysine degradation: 2, 2
- Respiration: 2, 2
- Fatty acid activation: 2, 6
- molybdenum cofactor biosynthesis: 2, 4
- D-Alanine metabolism: 2, 4
- Butanoate metabolism: 2, 8
- Glyoxylate and dicarboxylate metabolism: 2, 4
- Sulfur metabolism: 2, 3
- beta-Alanine metabolism: 2, 4
- long-chain fatty acid activation: 2, 6
- Tryptophan metabolism: 2, 2
- Nucleotide Salvage Pathway: 2, 2
- Transport, Mitochondrial: 2, 0
- Fatty Acid Metabolism: 2, 0
- superpathway of (Kdo)2-lipid A biosynthesis: 1, 2
- Lipid A-core biosynthesis (E. coli K-12): 1, 1
- Selenoamino acid metabolism: 1, 2
- Cyanoamino acid metabolism: 1, 1
- L-lysine biosynthesis I: 1, 2
- Aminobenzoate degradation: 1, 2
- Synthesis and degradation of ketone bodies: 1, 2
- Purine and Pyrimidine Biosynthesis: 1, 2
- superoxide radicals degradation: 1, 2
- choline-O-sulfate degradation: 1, 2
- Oxidoreduction of electron transfer metabolites: 1, 2
- rubber biosynthesis: 1, 2
- Lipids: 1, 2
- heterolactic fermentation: 1, 2
- Tyrosine metabolism: 1, 4
- enterobacterial common antigen biosynthesis: 1, 2
- pyruvate fermentation to hexanol (engineered): 1, 2
- Styrene degradation: 1, 2
- Nucleotide Metabolism: 1, 2
- Other Amino Acid Metabolism: 1, 2
- 9-decynoate biosynthesis: 1, 2
- sedoheptulose bisphosphate bypass: 1, 2
- Benzoate degradation: 1, 2
- pentose phosphate pathway (oxidative branch) I: 1, 2
- Xylene degradation: 1, 2
- hydrogen oxidation II (aerobic, NAD): 1, 2
- pyruvate fermentation to acetate and lactate I: 1, 2
- S-methyl-5'-thioadenosine degradation III: 1, 1
- ATP biosynthesis: 1, 2
- thiamine diphosphate biosynthesis I (E. coli): 1, 2
- thioredoxin pathway: 1, 2
- glycogen degradation I: 1, 2
- thiazole component of thiamine diphosphate biosynthesis I: 1, 3
- aminopropanol phosphate biosynthesis II: 1, 0
- L-lysine degradation VII: 1, 0
- Teichoic acid biosynthesis: 1, 0
- ophiobolin F biosynthesis: 1, 0
- Quinone Biosynthesis: 1, 0

Biomass reaction GramNegativeBiomass: 0.0121667 DNA + 0.544167 Protein + 0.191167 mRNA + 0.00160004 CoA + 0.00160004 ACP + 0.00160004 NAD + 0.00160004 NADP + 0.00160004 K+ + 0.00160004 Mg + 0.00160004 fe3 + 0.00160004 Ca2+ + 0.00160004 Cl- + 0.00160004 Co2+ + 0.00160004 Cu2+ + 0.00160004 FAD + 0.00160004 Fe2+ + 0.00160004 Mn2+ + 0.00160004 Sulfate + 0.00160004 Zn2+ + 0.00160004 Pyridoxal phosphate + 0.00160004 Riboflavin + 0.00160004 S-Adenosyl-L-methionine + 0.00160004 10-Formyltetrahydrofolate + 0.00160004 Tetrahydrofolate + 0.00160004 5-Methyltetrahydrofolate + 0.00160004 GSH + 0.00160004 Heme + 0.00160004 Siroheme + 0.00160004 Spermidine + 0.00160004 Putrescine + 0.00160004 TPP + 0.00160004 Ubiquinone-8 + 0.00160004 2-Demethylmenaquinone 8 + 0.00160004 Menaquinone 8 + 0.00160004 Calomide + 0.0248035 Stearoylcardiolipin (B. subtilis) + 0.0248035 Phosphatidylglycerol dioctadecanoyl + 0.0248035 phosphatidylethanolamine dioctadecanoyl + 0.0320793 Lauroyl-KDO2-lipid IV(A) + 0.0320793 Bactoprenyl diphosphate + 0.0320793 Peptidoglycan polymer (n subunits) + 40 ATP + 40 H2O => 0.00160004 apo-ACP + 39.9984 Phosphate + 0.00160004 Dimethylbenzimidazole + 0.00160004 Cobinamide + 0.0320793 Peptidoglycan polymer (n-1 subunits) + 40 ADP + 40 H+ + Biomass